One subsystem of Generated by homology with MetaCyc database (JunGeng/Microbiota-D3), a genome-scale metabolic model of Phocaeicola dorei DSM 17855: 3 reactions and 6 genes.

- D-glyceraldehyde 3-phosphate + H+ + pyruvate → CO2 + 1-deoxy-D-xylulose 5-phosphate in the system. 1-deoxy-D-xylulose-5-phosphate synthase;1-deoxy-D-xylulose 5-phosphate synthase;1-deoxyxylulose-5-phosphate synthase (EC 2.2.1.7), encoded by GKD17_RS18050 or GKD17_RS11160 or GKD17_RS10695 or dxs.
- 2-iminoacetate + 1-deoxy-D-xylulose 5-phosphate + C-terminal Gly-NH-CH(2)-C(O)SH residue → 2-[(2R,5Z)-2-carboxy-4-methylthiazol-5(2H)-ylidene]ethyl phosphate + C-terminal Gly-Gly residue + 2 H2O in the system. thiazole synthase;1-deoxy-D-xylulose 5-phosphate:thiol sulfurtransferase (EC 2.8.1.10), encoded by GKD17_RS12595. PMID 14567704.
- NADPH + S-Adenosyl-L-methionine + L-tyrosine → 5'-deoxyadenosine + 4-methylphenol + 2-iminoacetate + L-methionine + NADP+ + H+ in the system. 2-iminoacetate synthase (EC 4.1.99.19), encoded by thiH. PMID 17403671.

Genes: GKD17_RS18050, GKD17_RS11160, GKD17_RS10695, dxs, GKD17_RS12595, thiH

Subsystem: thiazole biosynthesis I (facultative anaerobic bacteria)